# Biosynthesis of amino acids - Bacillus subtilis subsp. subtilis AG1839
KEGG pathway bsut01230
Organism: Bacillus subtilis subsp. subtilis AG1839 (Prokaryotes > Bacteria > Bacilli > Bacillus)
Projected from a reference pathway through KEGG orthologs, so not all of it need apply to this organism.
Class: Pathway map

This map presents a modular architecture of the biosynthesis pathways of twenty amino acids, which may be viewed as consisting of the core part and its extensions. The core part is the KEGG module for conversion of three-carbon compounds from glyceraldehyde-3P to pyruvate, together with the pathways around serine and glycine. This KEGG module is the most conserved one in the KEGG MODULE database and is found in almost all the completely sequenced genomes. The extensions are the pathways containing the reaction modules RM001, RM033, RM032, and RM002 for biosynthesis of branched-chain amino acids (left) and basic amino acids (bottom), and the pathways for biosynthesis of histidine and aromatic amino acids (top right). It is interesting to note that the so-called essential amino acids that cannot be synthesized in human and other organisms generally appear in these extensions. Furthermore, the bottom extension of basic amino acids appears to be most divergent containing multiple pathways for lysine biosynthesis and multiple gene sets for arginine biosynthesis.

## Valine/isoleucine biosynthesis, pyruvate => valine / 2-oxobutanoate => isoleucine (module M00019, complete in this genome)
1) Pyruvate => (S)-2-Acetolactate. (S)-2-Acetolactate + CO2 <=> 2 Pyruvate (R00226, EC 2.2.1.6). Catalysed by acetolactate synthase I/II/III large subunit: ilvB (BSUB_03018), alsS (BSUB_03834); acetolactate synthase I/III small subunit: ilvH (BSUB_03017).
2) (S)-2-Acetolactate <=> 3-Hydroxy-3-methyl-2-oxobutanoic acid (R05071, EC 1.1.1.86). Catalysed by ketol-acid reductoisomerase: ilvC (BSUB_03016).
3) 3-Hydroxy-3-methyl-2-oxobutanoic acid => (R)-2,3-Dihydroxy-3-methylbutanoate. (R)-2,3-Dihydroxy-3-methylbutanoate + NADP+ <=> 3-Hydroxy-3-methyl-2-oxobutanoic acid + NADPH + H+ (R04440, EC 1.1.1.86). Catalysed by ketol-acid reductoisomerase: ilvC.
  Alternative to steps 2-3: (S)-2-Acetolactate => (R)-2,3-Dihydroxy-3-methylbutanoate. (R)-2,3-Dihydroxy-3-methylbutanoate + NADP+ <=> (S)-2-Acetolactate + NADPH + H+ (R04439, EC 1.1.1.86). Catalysed by ketol-acid reductoisomerase: ilvC.
4) (R)-2,3-Dihydroxy-3-methylbutanoate => 3-Methyl-2-oxobutanoic acid. (R)-2,3-Dihydroxy-3-methylbutanoate <=> 3-Methyl-2-oxobutanoic acid + H2O (R04441, EC 4.2.1.9). Catalysed by dihydroxy-acid dehydratase: ilvD (BSUB_02352).
5) 3-Methyl-2-oxobutanoic acid <=> L-Valine. L-Valine + 2-Oxoglutarate <=> 3-Methyl-2-oxobutanoic acid + L-Glutamate (R01214, EC 2.6.1.42). Catalysed by branched-chain amino acid aminotransferase: ilvE (BSUB_00287), ilvK (BSUB_04094).
6) New starting compound: 2-Oxobutanoate => (S)-2-Aceto-2-hydroxybutanoate. Pyruvate + 2-Oxobutanoate <=> (S)-2-Aceto-2-hydroxybutanoate + CO2 (R08648, EC 2.2.1.6). Catalysed by acetolactate synthase I/II/III large subunit: ilvB, alsS; acetolactate synthase I/III small subunit: ilvH.
7) (S)-2-Aceto-2-hydroxybutanoate <=> (R)-3-Hydroxy-3-methyl-2-oxopentanoate (R05069, EC 1.1.1.86). Catalysed by ketol-acid reductoisomerase: ilvC.
8) (R)-3-Hydroxy-3-methyl-2-oxopentanoate => (R)-2,3-Dihydroxy-3-methylpentanoate. (R)-2,3-Dihydroxy-3-methylpentanoate + NADP+ <=> (R)-3-Hydroxy-3-methyl-2-oxopentanoate + NADPH + H+ (R05068, EC 1.1.1.86). Catalysed by ketol-acid reductoisomerase: ilvC.
9) (R)-2,3-Dihydroxy-3-methylpentanoate => (S)-3-Methyl-2-oxopentanoic acid. (R)-2,3-Dihydroxy-3-methylpentanoate <=> (S)-3-Methyl-2-oxopentanoic acid + H2O (R05070, EC 4.2.1.9). Catalysed by dihydroxy-acid dehydratase: ilvD.
10) (S)-3-Methyl-2-oxopentanoic acid <=> L-Isoleucine. L-Isoleucine + 2-Oxoglutarate <=> (S)-3-Methyl-2-oxopentanoic acid + L-Glutamate (R02199, EC 2.6.1.42). Catalysed by branched-chain amino acid aminotransferase: ilvE, ilvK.

## Lysine biosynthesis, acetyl-DAP pathway, aspartate => lysine (module M00525, complete in this genome)
1) L-Aspartate => 4-Phospho-L-aspartate. ATP + L-Aspartate <=> ADP + 4-Phospho-L-aspartate (R00480, EC 2.7.2.4). Catalysed by aspartate kinase: yclM (BSUB_00430), dapG (BSUB_01808), lysC (BSUB_03035).
2) 4-Phospho-L-aspartate => L-Aspartate 4-semialdehyde. L-Aspartate 4-semialdehyde + Orthophosphate + NADP+ <=> 4-Phospho-L-aspartate + NADPH + H+ (R02291, EC 1.2.1.11). Catalysed by aspartate-semialdehyde dehydrogenase: asd (BSUB_01807).
3) L-Aspartate 4-semialdehyde => (2S,4S)-4-Hydroxy-2,3,4,5-tetrahydrodipicolinate. L-Aspartate 4-semialdehyde + Pyruvate <=> (2S,4S)-4-Hydroxy-2,3,4,5-tetrahydrodipicolinate + H2O (R10147, EC 4.3.3.7). Catalysed by 4-hydroxy-tetrahydrodipicolinate synthase: dapA (BSUB_01809).
4) (2S,4S)-4-Hydroxy-2,3,4,5-tetrahydrodipicolinate => 2,3,4,5-Tetrahydrodipicolinate. 2,3,4,5-Tetrahydrodipicolinate + NAD+ + H2O <=> (2S,4S)-4-Hydroxy-2,3,4,5-tetrahydrodipicolinate + NADH + H+ (R04198, EC 1.17.1.8). Catalysed by 4-hydroxy-tetrahydrodipicolinate reductase: dapB (BSUB_02416). Alternatively: 2,3,4,5-Tetrahydrodipicolinate + NADP+ + H2O <=> (2S,4S)-4-Hydroxy-2,3,4,5-tetrahydrodipicolinate + NADPH + H+ (R04199, EC 1.17.1.8). Catalysed by 4-hydroxy-tetrahydrodipicolinate reductase: dapB.
5) 2,3,4,5-Tetrahydrodipicolinate => N-Acetyl-L-2-amino-6-oxopimelate. 2,3,4,5-Tetrahydrodipicolinate + Acetyl-CoA + H2O <=> N-Acetyl-L-2-amino-6-oxopimelate + CoA (R04364, EC 2.3.1.89). Catalysed by tetrahydrodipicolinate N-acetyltransferase: dapH (BSUB_01545).
6) N-Acetyl-L-2-amino-6-oxopimelate => N6-Acetyl-LL-2,6-diaminoheptanedioate. N6-Acetyl-LL-2,6-diaminoheptanedioate + 2-Oxoglutarate <=> N-Acetyl-L-2-amino-6-oxopimelate + L-Glutamate (R04467, EC 2.6.1.-). Catalysed by aminotransferase: patA (BSUB_01525).
7) N6-Acetyl-LL-2,6-diaminoheptanedioate => LL-2,6-Diaminoheptanedioate. N6-Acetyl-LL-2,6-diaminoheptanedioate + H2O <=> Acetate + LL-2,6-Diaminoheptanedioate (R02733, EC 3.5.1.47). Catalysed by N-acetyldiaminopimelate deacetylase: dapL (BSUB_01546).
8) LL-2,6-Diaminoheptanedioate <=> meso-2,6-Diaminoheptanedioate (R02735, EC 5.1.1.7). Catalysed by diaminopimelate epimerase: dapF (BSUB_03435).
9) meso-2,6-Diaminoheptanedioate => L-Lysine. meso-2,6-Diaminoheptanedioate <=> L-Lysine + CO2 (R00451, EC 4.1.1.20). Catalysed by diaminopimelate decarboxylase: lysA (BSUB_02508).

## Methionine biosynthesis, aspartate => homoserine => methionine (module M00017, complete in this genome)
1) L-Aspartate => 4-Phospho-L-aspartate. Reaction R00480 (yclM, dapG, lysC), as in step 1 of module M00525.
2) 4-Phospho-L-aspartate => L-Aspartate 4-semialdehyde. Reaction R02291 (asd), as in step 2 of module M00525.
3) L-Aspartate 4-semialdehyde => L-Homoserine. L-Homoserine + NAD+ <=> L-Aspartate 4-semialdehyde + NADH + H+ (R01773, EC 1.1.1.3). Catalysed by homoserine dehydrogenase: hom (BSUB_03444). Alternatively: L-Homoserine + NADP+ <=> L-Aspartate 4-semialdehyde + NADPH + H+ (R01775, EC 1.1.1.3). Catalysed by homoserine dehydrogenase: hom.
4) L-Homoserine => O-Succinyl-L-homoserine. Succinyl-CoA + L-Homoserine <=> CoA + O-Succinyl-L-homoserine (R01777, EC 2.3.1.46). Catalysed by homoserine O-succinyltransferase/O-acetyltransferase: metA (BSUB_02356).
5) O-Succinyl-L-homoserine => L-Cystathionine. O-Succinyl-L-homoserine + L-Cysteine <=> L-Cystathionine + Succinate (R03260, EC 2.5.1.48). Catalysed by cystathionine gamma-synthase: metI (BSUB_01290).
6) From the product of step 3: L-Homoserine => O-Phospho-L-homoserine. ATP + L-Homoserine <=> ADP + O-Phospho-L-homoserine (R01771, EC 2.7.1.39). Catalysed by homoserine kinase: thrB (BSUB_03442).
7) O-Phospho-L-homoserine => L-Cystathionine. Reaction R13363. No gene is listed for this step.
8) L-Cystathionine => L-Homocysteine. L-Cystathionine + H2O <=> L-Homocysteine + Ammonia + Pyruvate (R01286, EC 4.4.1.13). Catalysed by cysteine-S-conjugate beta-lyase: metC (BSUB_01291); cysteine-S-conjugate beta-lyase: patB (BSUB_03362).
9) L-Homocysteine => L-Methionine. 5-Methyltetrahydrofolate + L-Homocysteine <=> Tetrahydrofolate + L-Methionine (R00946, EC 2.1.1.13). Catalysed by methionine synthase / methylenetetrahydrofolate reductase (NADH): yitJ (BSUB_01198). Alternatively: 5-Methyltetrahydropteroyltri-L-glutamate + L-Homocysteine <=> Tetrahydropteroyltri-L-glutamate + L-Methionine (R04405, EC 2.1.1.14). Catalysed by 5-methyltetrahydropteroyltriglutamate--homocysteine methyltransferase: metE (BSUB_01436).

## Histidine biosynthesis, PRPP => histidine (module M00026, complete in this genome)
1) 5-Phospho-alpha-D-ribose 1-diphosphate => 1-(5-Phospho-D-ribosyl)-ATP. 1-(5-Phospho-D-ribosyl)-ATP + Diphosphate <=> ATP + 5-Phospho-alpha-D-ribose 1-diphosphate (R01071, EC 2.4.2.17). Catalysed by ATP phosphoribosyltransferase: hisG (BSUB_03722); ATP phosphoribosyltransferase regulatory subunit: hisZ (BSUB_03723).
2) 1-(5-Phospho-D-ribosyl)-ATP => Phosphoribosyl-AMP. 1-(5-Phospho-D-ribosyl)-ATP + H2O <=> Phosphoribosyl-AMP + Diphosphate (R04035, EC 3.6.1.31). Catalysed by phosphoribosyl-AMP cyclohydrolase / phosphoribosyl-ATP pyrophosphohydrolase: hisI (BSUB_03716).
3) Phosphoribosyl-AMP => 5-(5-Phospho-D-ribosylaminoformimino)-1-(5-phosphoribosyl)-imidazole-4-carboxamide. Phosphoribosyl-AMP + H2O <=> 5-(5-Phospho-D-ribosylaminoformimino)-1-(5-phosphoribosyl)-imidazole-4-carboxamide (R04037, EC 3.5.4.19). Catalysed by phosphoribosyl-AMP cyclohydrolase / phosphoribosyl-ATP pyrophosphohydrolase: hisI.
4) 5-(5-Phospho-D-ribosylaminoformimino)-1-(5-phosphoribosyl)-imidazole-4-carboxamide <=> N-(5'-Phospho-D-1'-ribulosylformimino)-5-amino-1-(5''-phospho-D-ribosyl)-4-imidazolecarboxamide (R04640, EC 5.3.1.16). Catalysed by phosphoribosylformimino-5-aminoimidazole carboxamide ribotide isomerase: hisA (BSUB_03718).
5) N-(5'-Phospho-D-1'-ribulosylformimino)-5-amino-1-(5''-phospho-D-ribosyl)-4-imidazolecarboxamide => D-erythro-1-(Imidazol-4-yl)glycerol 3-phosphate. N-(5'-Phospho-D-1'-ribulosylformimino)-5-amino-1-(5''-phospho-D-ribosyl)-4-imidazolecarboxamide + L-Glutamine <=> D-erythro-1-(Imidazol-4-yl)glycerol 3-phosphate + 1-(5'-Phosphoribosyl)-5-amino-4-imidazolecarboxamide + L-Glutamate (R04558, EC 4.3.2.10). Catalysed by imidazole glycerol-phosphate synthase subunit HisF: hisF (BSUB_03717); imidazole glycerol-phosphate synthase subunit HisH: hisH (BSUB_03719).
6) D-erythro-1-(Imidazol-4-yl)glycerol 3-phosphate => 3-(Imidazol-4-yl)-2-oxopropyl phosphate. D-erythro-1-(Imidazol-4-yl)glycerol 3-phosphate <=> 3-(Imidazol-4-yl)-2-oxopropyl phosphate + H2O (R03457, EC 4.2.1.19). Catalysed by imidazoleglycerol-phosphate dehydratase: hisB (BSUB_03720).
7) 3-(Imidazol-4-yl)-2-oxopropyl phosphate => L-Histidinol phosphate. L-Histidinol phosphate + 2-Oxoglutarate <=> 3-(Imidazol-4-yl)-2-oxopropyl phosphate + L-Glutamate (R03243, EC 2.6.1.9). Catalysed by histidinol-phosphate aminotransferase: hisC (BSUB_02429).
8) L-Histidinol phosphate => L-Histidinol. L-Histidinol phosphate + H2O <=> L-Histidinol + Orthophosphate (R03013, EC 3.1.3.15). Catalysed by histidinol-phosphatase (PHP family): hisJ (BSUB_03152).
9) L-Histidinol => L-Histidinal. L-Histidinol + NAD+ <=> L-Histidinal + NADH + H+ (R03012, EC 1.1.1.23). Catalysed by histidinol dehydrogenase: hisD (BSUB_03721).
10) L-Histidinal => L-Histidine. L-Histidinal + H2O + NAD+ <=> L-Histidine + NADH + H+ (R01163, EC 1.1.1.23). Catalysed by histidinol dehydrogenase: hisD.

## Shikimate pathway, phosphoenolpyruvate + erythrose-4P => chorismate (module M00022, complete in this genome)
1) Phosphoenolpyruvate + D-Erythrose 4-phosphate => 2-Dehydro-3-deoxy-D-arabino-heptonate 7-phosphate. Phosphoenolpyruvate + D-Erythrose 4-phosphate + H2O <=> 2-Dehydro-3-deoxy-D-arabino-heptonate 7-phosphate + Orthophosphate (R01826, EC 2.5.1.54). Catalysed by 3-deoxy-7-phosphoheptulonate synthase / chorismate mutase: aroA (BSUB_03167).
2) 2-Dehydro-3-deoxy-D-arabino-heptonate 7-phosphate => 3-Dehydroquinate. 2-Dehydro-3-deoxy-D-arabino-heptonate 7-phosphate <=> 3-Dehydroquinate + Orthophosphate (R03083, EC 4.2.3.4). Catalysed by 3-dehydroquinate synthase: aroB (BSUB_02437).
3) 3-Dehydroquinate => 3-Dehydroshikimate. 3-Dehydroquinate <=> 3-Dehydroshikimate + H2O (R03084, EC 4.2.1.10). Catalysed by 3-dehydroquinate dehydratase I: aroC (BSUB_02477); 3-dehydroquinate dehydratase II: yqhS (BSUB_02622).
4) 3-Dehydroshikimate => Shikimate. Shikimate + NADP+ <=> 3-Dehydroshikimate + NADPH + H+ (R02413, EC 1.1.1.25). Catalysed by shikimate dehydrogenase: aroD (BSUB_02744).
5) Shikimate => Shikimate 3-phosphate. ATP + Shikimate <=> ADP + Shikimate 3-phosphate (R02412, EC 2.7.1.71). Catalysed by shikimate kinase: aroK (BSUB_00364).
6) Shikimate 3-phosphate => 5-O-(1-Carboxyvinyl)-3-phosphoshikimate. Phosphoenolpyruvate + Shikimate 3-phosphate <=> Orthophosphate + 5-O-(1-Carboxyvinyl)-3-phosphoshikimate (R03460, EC 2.5.1.19). Catalysed by 3-phosphoshikimate 1-carboxyvinyltransferase: aroE (BSUB_02427).
7) 5-O-(1-Carboxyvinyl)-3-phosphoshikimate => Chorismate. 5-O-(1-Carboxyvinyl)-3-phosphoshikimate <=> Chorismate + Orthophosphate (R01714, EC 4.2.3.5). Catalysed by chorismate synthase: aroF (BSUB_02438).

## Glycolysis, core module involving three-carbon compounds (module M00002, complete in this genome)
1) Glycerone phosphate <=> D-Glyceraldehyde 3-phosphate. D-Glyceraldehyde 3-phosphate <=> Glycerone phosphate (R01015, EC 5.3.1.1). Catalysed by triosephosphate isomerase (TIM): tpiA (BSUB_03620).
2) D-Glyceraldehyde 3-phosphate <=> 3-Phospho-D-glyceroyl phosphate. D-Glyceraldehyde 3-phosphate + Orthophosphate + NAD+ <=> 3-Phospho-D-glyceroyl phosphate + NADH + H+ (R01061, EC 1.2.1.12, 1.2.1.59). Catalysed by glyceraldehyde 3-phosphate dehydrogenase (phosphorylating): gapA (BSUB_03622); glyceraldehyde-3-phosphate dehydrogenase (NAD(P)+) (phosphorylating): gapB (BSUB_03090). Alternatively: D-Glyceraldehyde 3-phosphate + Orthophosphate + NADP+ <=> 3-Phospho-D-glyceroyl phosphate + NADPH + H+ (R01063, EC 1.2.1.59). Catalysed by glyceraldehyde-3-phosphate dehydrogenase (NAD(P)+) (phosphorylating): gapB.
3) 3-Phospho-D-glyceroyl phosphate <=> 3-Phospho-D-glycerate. ATP + 3-Phospho-D-glycerate <=> ADP + 3-Phospho-D-glyceroyl phosphate (R01512, EC 2.7.2.3). Catalysed by phosphoglycerate kinase: pgk (BSUB_03621).
4) 3-Phospho-D-glycerate <=> 2-Phospho-D-glycerate. 2-Phospho-D-glycerate <=> 3-Phospho-D-glycerate (R01518, EC 5.4.2.12). Catalysed by 2,3-bisphosphoglycerate-independent phosphoglycerate mutase: pgm (BSUB_03619).
5) 2-Phospho-D-glycerate <=> Phosphoenolpyruvate. 2-Phospho-D-glycerate <=> Phosphoenolpyruvate + H2O (R00658, EC 4.2.1.11). Catalysed by enolase 1/2/3: eno (BSUB_03618).
6) Phosphoenolpyruvate => Pyruvate. ATP + Pyruvate <=> ADP + Phosphoenolpyruvate (R00200, EC 2.7.1.40). Catalysed by pyruvate kinase: pyk (BSUB_03106).

## Ornithine biosynthesis, glutamate => ornithine (module M00028, complete in this genome)
1) L-Glutamate => N-Acetyl-L-glutamate. Acetyl-CoA + L-Glutamate <=> CoA + N-Acetyl-L-glutamate (R00259, EC 2.3.1.1). Catalysed by glutamate N-acetyltransferase / amino-acid N-acetyltransferase: argJ (BSUB_01219).
2) N-Acetyl-L-glutamate => N-Acetyl-L-glutamate 5-phosphate. ATP + N-Acetyl-L-glutamate <=> ADP + N-Acetyl-L-glutamate 5-phosphate (R02649, EC 2.7.2.8). Catalysed by acetylglutamate kinase: argB (BSUB_01220).
3) N-Acetyl-L-glutamate 5-phosphate => N-Acetyl-L-glutamate 5-semialdehyde. N-Acetyl-L-glutamate 5-semialdehyde + Orthophosphate + NADP+ <=> N-Acetyl-L-glutamate 5-phosphate + NADPH + H+ (R03443, EC 1.2.1.38). Catalysed by N-acetyl-gamma-glutamyl-phosphate reductase: argC (BSUB_01218).
4) N-Acetyl-L-glutamate 5-semialdehyde => N-Acetylornithine. N-Acetylornithine + 2-Oxoglutarate <=> N-Acetyl-L-glutamate 5-semialdehyde + L-Glutamate (R02283, EC 2.6.1.11). Catalysed by acetylornithine/N-succinyldiaminopimelate aminotransferase: argD (BSUB_01221).
5) N-Acetylornithine => L-Ornithine. N-Acetylornithine + H2O <=> Acetate + L-Ornithine (R00669, EC 3.5.1.16). Catalysed by acetylornithine deacetylase: yodQ (BSUB_02123). Alternatively: N-Acetylornithine + L-Glutamate <=> L-Ornithine + N-Acetyl-L-glutamate (R02282, EC 2.3.1.35). Catalysed by glutamate N-acetyltransferase / amino-acid N-acetyltransferase: argJ.

## Cysteine biosynthesis, methionine => cysteine (module M00609, complete in this genome)
1) L-Methionine => S-Adenosyl-L-methionine. Orthophosphate + Diphosphate + S-Adenosyl-L-methionine <=> ATP + L-Methionine + H2O (R00177, EC 2.5.1.6). Catalysed by S-adenosylmethionine synthetase: metK (BSUB_03245).
2) S-Adenosyl-L-methionine <=> S-Adenosyl-L-homocysteine (R10404, EC 2.1.1.-). Catalysed by putative AdoMet-dependent methyltransferase: yrrT (BSUB_02910).
3) S-Adenosyl-L-homocysteine => S-Ribosyl-L-homocysteine. S-Adenosyl-L-homocysteine + H2O <=> S-Ribosyl-L-homocysteine + Adenine (R00194, EC 3.2.2.9). Catalysed by adenosylhomocysteine nucleosidase: mtnN (BSUB_02909).
4) S-Ribosyl-L-homocysteine => L-Homocysteine. S-Ribosyl-L-homocysteine <=> (S)-4,5-Dihydroxypentane-2,3-dione + L-Homocysteine (R01291, EC 4.4.1.21). Catalysed by S-ribosylhomocysteine lyase: luxS (BSUB_03257).
5) L-Homocysteine => L-Cystathionine. O-Acetyl-L-serine + L-Homocysteine <=> L-Cystathionine + Acetate (R10305, EC 2.5.1.134). Catalysed by cystathionine beta-synthase (O-acetyl-L-serine): mccA (BSUB_02908).
6) L-Cystathionine => L-Cysteine. L-Cystathionine + H2O <=> L-Cysteine + Ammonia + 2-Oxobutanoate (R01001, EC 4.4.1.1). Catalysed by cystathionine gamma-lyase / homocysteine desulfhydrase: mccB (BSUB_02907).

## Pentose phosphate pathway, non-oxidative phase, fructose-6P => ribose-5P (module M00007, complete in this genome)
1) D-Fructose 6-phosphate + D-Glyceraldehyde 3-phosphate <=> D-Erythrose 4-phosphate + D-Xylulose 5-phosphate (R01067, EC 2.2.1.1). Catalysed by transketolase: tkt (BSUB_01925).
2) D-Erythrose 4-phosphate + D-Fructose 6-phosphate <=> Sedoheptulose 7-phosphate + D-Glyceraldehyde 3-phosphate. Sedoheptulose 7-phosphate + D-Glyceraldehyde 3-phosphate <=> D-Erythrose 4-phosphate + D-Fructose 6-phosphate (R08575, EC 2.2.1.2). Catalysed by transaldolase: tal (BSUB_03946).
3) Sedoheptulose 7-phosphate + D-Glyceraldehyde 3-phosphate <=> D-Ribose 5-phosphate + D-Xylulose 5-phosphate (R01641, EC 2.2.1.1). Catalysed by transketolase: tkt.
4) D-Xylulose 5-phosphate <=> D-Ribulose 5-phosphate. D-Ribulose 5-phosphate <=> D-Xylulose 5-phosphate (R01529, EC 5.1.3.1). Catalysed by ribulose-phosphate 3-epimerase: rpe (BSUB_01710).
5) D-Ribulose 5-phosphate <=> D-Ribose 5-phosphate. D-Ribose 5-phosphate <=> D-Ribulose 5-phosphate (R01056, EC 5.3.1.6). Catalysed by ribose 5-phosphate isomerase B: ywlF (BSUB_03927).

## Formaldehyde assimilation, ribulose monophosphate pathway (module M00345, complete in this genome)
1) D-Ribulose 5-phosphate + Formaldehyde <=> D-arabino-Hex-3-ulose 6-phosphate (R05338, EC 4.1.2.43). Catalysed by 3-hexulose-6-phosphate synthase: hxlA (BSUB_00396).
2) D-arabino-Hex-3-ulose 6-phosphate <=> D-Fructose 6-phosphate (R05339, EC 5.3.1.27). Catalysed by 6-phospho-3-hexuloisomerase: hxlB (BSUB_00395).
3) D-Fructose 6-phosphate <=> D-Fructose 1,6-bisphosphate. ATP + D-Fructose 6-phosphate <=> ADP + D-Fructose 1,6-bisphosphate (R00756, EC 2.7.1.11). Catalysed by 6-phosphofructokinase 1: pfkA (BSUB_03107).
4) D-Fructose 1,6-bisphosphate <=> D-Glyceraldehyde 3-phosphate. D-Fructose 1,6-bisphosphate <=> Glycerone phosphate + D-Glyceraldehyde 3-phosphate (R01068, EC 4.1.2.13). Catalysed by fructose-bisphosphate aldolase, class II: fbaA (BSUB_03947).

## Serine biosynthesis, glycerate-3P => serine (module M00020, complete in this genome)
1) 3-Phospho-D-glycerate <=> 3-Phosphonooxypyruvate. 3-Phospho-D-glycerate + NAD+ <=> 3-Phosphonooxypyruvate + NADH + H+ (R01513, EC 1.1.1.95). Catalysed by D-3-phosphoglycerate dehydrogenase / 2-oxoglutarate reductase: yoaD (BSUB_01995), serA (BSUB_02476).
2) 3-Phosphonooxypyruvate <=> O-Phospho-L-serine. O-Phospho-L-serine + 2-Oxoglutarate <=> 3-Phosphonooxypyruvate + L-Glutamate (R04173, EC 2.6.1.52). Catalysed by phosphoserine aminotransferase: serC (BSUB_01099).
3) O-Phospho-L-serine => L-Serine. O-Phospho-L-serine + H2O <=> L-Serine + Orthophosphate (R00582, EC 3.1.3.3). Catalysed by phosphoserine phosphatase: ysaA (BSUB_03082).

## Citrate cycle, first carbon oxidation, oxaloacetate => 2-oxoglutarate (module M00010, complete in this genome)
1) Oxaloacetate + Acetyl-CoA => Citrate. Citrate + CoA <=> Acetyl-CoA + H2O + Oxaloacetate (R00351, EC 2.3.3.1, 2.3.3.5). Catalysed by citrate synthase: citA (BSUB_01039), mmgD (BSUB_02588); 2-methylcitrate synthase: citZ (BSUB_03102).
2) Citrate => Isocitrate. Citrate <=> cis-Aconitate + H2O (R01325, EC 4.2.1.3). Catalysed by aconitate hydratase A / 2-methylisocitrate dehydratase: citB (BSUB_01936). Then: Isocitrate <=> cis-Aconitate + H2O (R01900, EC 4.2.1.3). Catalysed by aconitate hydratase A / 2-methylisocitrate dehydratase: citB. Alternatively: Citrate <=> Isocitrate (R01324, EC 4.2.1.3). Catalysed by aconitate hydratase A / 2-methylisocitrate dehydratase: citB.
3) Isocitrate => 2-Oxoglutarate. Isocitrate + NADP+ <=> Oxalosuccinate + NADPH + H+ (R01899, EC 1.1.1.42). Catalysed by isocitrate dehydrogenase: icd (BSUB_03101). Then: Oxalosuccinate <=> 2-Oxoglutarate + CO2 (R00268, EC 1.1.1.42). Catalysed by isocitrate dehydrogenase: icd. Alternatively: Isocitrate + NADP+ <=> 2-Oxoglutarate + CO2 + NADPH + H+ (R00267, EC 1.1.1.42). Catalysed by isocitrate dehydrogenase: icd.

## Proline biosynthesis, glutamate => proline (module M00015, complete in this genome)
1) L-Glutamate => L-Glutamyl 5-phosphate. ATP + L-Glutamate <=> ADP + L-Glutamyl 5-phosphate (R00239, EC 2.7.2.11). Catalysed by glutamate 5-kinase: proB (BSUB_01429), proJ (BSUB_01986).
2) L-Glutamyl 5-phosphate => L-Glutamate 5-semialdehyde. L-Glutamate 5-semialdehyde + Orthophosphate + NADP+ <=> L-Glutamyl 5-phosphate + NADPH + H+ (R03313, EC 1.2.1.41). Catalysed by glutamate-5-semialdehyde dehydrogenase: proA (BSUB_01430).
3) L-Glutamate 5-semialdehyde => (S)-1-Pyrroline-5-carboxylate. L-Glutamate 5-semialdehyde <=> (S)-1-Pyrroline-5-carboxylate + H2O (R03314). Non-enzymatic.
4) (S)-1-Pyrroline-5-carboxylate => L-Proline. L-Proline + NADP+ <=> (S)-1-Pyrroline-5-carboxylate + NADPH + H+ (R01251, EC 1.5.1.2). Catalysed by pyrroline-5-carboxylate reductase: proG (BSUB_01408), proH (BSUB_01987), proI (BSUB_02553).

## Arginine biosynthesis, ornithine => arginine (module M00844, complete in this genome)
1) Carbamoyl phosphate + L-Ornithine => L-Citrulline. Carbamoyl phosphate + L-Ornithine <=> Orthophosphate + L-Citrulline (R01398, EC 2.1.3.3). Catalysed by ornithine carbamoyltransferase: argF (BSUB_01224).
2) L-Citrulline + L-Aspartate => N-(L-Arginino)succinate. ATP + L-Citrulline + L-Aspartate <=> AMP + Diphosphate + N-(L-Arginino)succinate (R01954, EC 6.3.4.5). Catalysed by argininosuccinate synthase: argG (BSUB_03135).
3) N-(L-Arginino)succinate => L-Arginine + Fumarate. N-(L-Arginino)succinate <=> Fumarate + L-Arginine (R01086, EC 4.3.2.1). Catalysed by argininosuccinate lyase: argH (BSUB_03134).

## Cysteine biosynthesis, serine => cysteine (module M00021, complete in this genome)
1) L-Serine => O-Acetyl-L-serine. L-Serine + Acetyl-CoA <=> O-Acetyl-L-serine + CoA (R00586, EC 2.3.1.30). Catalysed by serine O-acetyltransferase: cysE (BSUB_00121).
2) O-Acetyl-L-serine + Hydrogen sulfide => L-Cysteine. O-Acetyl-L-serine + Hydrogen sulfide <=> L-Cysteine + Acetate (R00897, EC 2.5.1.47). Catalysed by cysteine synthase: cysK (BSUB_00086), ytkP (BSUB_03188).

## Lysine biosynthesis, succinyl-DAP pathway, aspartate => lysine (module M00016, partly present)
1) L-Aspartate => 4-Phospho-L-aspartate. Reaction R00480 (yclM, dapG, lysC), as in step 1 of module M00525.
2) 4-Phospho-L-aspartate => L-Aspartate 4-semialdehyde. Reaction R02291 (asd), as in step 2 of module M00525.
3) L-Aspartate 4-semialdehyde => (2S,4S)-4-Hydroxy-2,3,4,5-tetrahydrodipicolinate. Reaction R10147 (dapA), as in step 3 of module M00525.
4) (2S,4S)-4-Hydroxy-2,3,4,5-tetrahydrodipicolinate => 2,3,4,5-Tetrahydrodipicolinate. Reaction R04198 (dapB), as in step 4 of module M00525. Alternatively: Reaction R04199 (dapB), as in step 4 of module M00525.
5) 2,3,4,5-Tetrahydrodipicolinate => N-Succinyl-2-L-amino-6-oxoheptanedioate. Reaction R04365. No gene is listed for this step.
6) N-Succinyl-2-L-amino-6-oxoheptanedioate => N-Succinyl-LL-2,6-diaminoheptanedioate. N-Succinyl-LL-2,6-diaminoheptanedioate + 2-Oxoglutarate <=> N-Succinyl-2-L-amino-6-oxoheptanedioate + L-Glutamate (R04475, EC 2.6.1.17). Catalysed by acetylornithine/N-succinyldiaminopimelate aminotransferase: argD.
7) N-Succinyl-LL-2,6-diaminoheptanedioate => LL-2,6-Diaminoheptanedioate. N-Succinyl-LL-2,6-diaminoheptanedioate + H2O <=> Succinate + LL-2,6-Diaminoheptanedioate (R02734, EC 3.5.1.18). Catalysed by succinyl-diaminopimelate desuccinylase: ytjP (BSUB_03189).
8) LL-2,6-Diaminoheptanedioate => meso-2,6-Diaminoheptanedioate. Reaction R02735 (dapF), as in step 8 of module M00525.
9) meso-2,6-Diaminoheptanedioate => L-Lysine. Reaction R00451 (lysA), as in step 9 of module M00525.

## Tryptophan biosynthesis, chorismate => tryptophan (module M00023, partly present)
1) Chorismate => Anthranilate. Chorismate + Ammonia <=> Anthranilate + Pyruvate + H2O (R00985, EC 4.1.3.27). Catalysed by anthranilate synthase component I: trpE (BSUB_02435). Alternatively: Chorismate + L-Glutamine <=> Anthranilate + Pyruvate + L-Glutamate (R00986, EC 4.1.3.27). Catalysed by anthranilate synthase component I: trpE.
2) Anthranilate => N-(5-Phospho-D-ribosyl)anthranilate. N-(5-Phospho-D-ribosyl)anthranilate + Diphosphate <=> Anthranilate + 5-Phospho-alpha-D-ribose 1-diphosphate (R01073, EC 2.4.2.18). Catalysed by anthranilate phosphoribosyltransferase: trpD (BSUB_02434).
3) N-(5-Phospho-D-ribosyl)anthranilate <=> 1-(2-Carboxyphenylamino)-1-deoxy-D-ribulose 5-phosphate (R03509, EC 5.3.1.24). Catalysed by phosphoribosylanthranilate isomerase: trpF (BSUB_02432).
4) 1-(2-Carboxyphenylamino)-1-deoxy-D-ribulose 5-phosphate => Indoleglycerol phosphate. 1-(2-Carboxyphenylamino)-1-deoxy-D-ribulose 5-phosphate <=> Indoleglycerol phosphate + CO2 + H2O (R03508, EC 4.1.1.48). Catalysed by indole-3-glycerol phosphate synthase: trpC (BSUB_02433).
5) Indoleglycerol phosphate => L-Tryptophan. L-Serine + Indoleglycerol phosphate <=> L-Tryptophan + D-Glyceraldehyde 3-phosphate + H2O (R02722, EC 4.2.1.20). Catalysed by tryptophan synthase alpha chain: trpA (BSUB_02430); tryptophan synthase beta chain: trpB (BSUB_02431).

## Phenylalanine biosynthesis, chorismate => phenylpyruvate => phenylalanine (module M00024, partly present)
1) Chorismate <=> Prephenate (R01715, EC 5.4.99.5). Catalysed by chorismate mutase: aroH (BSUB_02436); chorismate mutase: BSUB_02977; 3-deoxy-7-phosphoheptulonate synthase / chorismate mutase: aroA.
2) Prephenate => Phenylpyruvate. Prephenate <=> Phenylpyruvate + H2O + CO2 (R01373, EC 4.2.1.51). Catalysed by prephenate dehydratase: pheA (BSUB_02976).
3) Phenylpyruvate => L-Phenylalanine. L-Phenylalanine + 2-Oxoglutarate <=> Phenylpyruvate + L-Glutamate (R00694, EC 2.6.1.1, 2.6.1.9). Catalysed by aspartate aminotransferase: aspB (BSUB_02404); histidinol-phosphate aminotransferase: hisC; aspartate aminotransferase: yhdR (BSUB_01052).

## Tyrosine biosynthesis, chorismate => HPP => tyrosine (module M00025, partly present)
1) Chorismate => Prephenate. Reaction R01715 (aroH, BSUB_02977, aroA), as in step 1 of module M00024.
2) Prephenate => 3-(4-Hydroxyphenyl)pyruvate. Prephenate + NAD+ <=> 3-(4-Hydroxyphenyl)pyruvate + CO2 + NADH + H+ (R01728, EC 1.3.1.12). Catalysed by prephenate dehydrogenase: tyrA (BSUB_02428).
3) 3-(4-Hydroxyphenyl)pyruvate => L-Tyrosine. L-Tyrosine + 2-Oxoglutarate <=> 3-(4-Hydroxyphenyl)pyruvate + L-Glutamate (R00734, EC 2.6.1.1, 2.6.1.9). Catalysed by aspartate aminotransferase: aspB; histidinol-phosphate aminotransferase: hisC; aspartate aminotransferase: yhdR.

## Isoleucine biosynthesis, pyruvate => 2-oxobutanoate (module M00535, partly present)
1) Pyruvate => (R)-2-Methylmalate. Reaction R07399. No gene is listed for this step.
2) (R)-2-Methylmalate => 2-Methylmaleate. (R)-2-Methylmalate <=> 2-Methylmaleate + H2O (R03896, EC 4.2.1.35). Catalysed by 3-isopropylmalate/(R)-2-methylmalate dehydratase large subunit: leuC (BSUB_03013); 3-isopropylmalate/(R)-2-methylmalate dehydratase small subunit: leuD (BSUB_03012).
3) 2-Methylmaleate => D-erythro-3-Methylmalate. 2-Methylmaleate + H2O <=> D-erythro-3-Methylmalate (R03898, EC 4.2.1.35). Catalysed by 3-isopropylmalate/(R)-2-methylmalate dehydratase large subunit: leuC; 3-isopropylmalate/(R)-2-methylmalate dehydratase small subunit: leuD.
4) D-erythro-3-Methylmalate => 2-Oxobutanoate. 2-Oxobutanoate + CO2 + NADH + H+ <=> D-erythro-3-Methylmalate + NAD+ (R00994, EC 1.1.1.85). Catalysed by 3-isopropylmalate dehydrogenase: leuB (BSUB_03014).

## Further reactions
  N-Acetyl-L-citrulline => L-Citrulline. N-Acetyl-L-citrulline + H2O <=> Acetate + L-Citrulline (R09107, EC 3.5.1.16). Catalysed by acetylornithine deacetylase: yodQ.
  L-Threonine => 2-Oxobutanoate. L-Threonine <=> 2-Oxobutanoate + Ammonia (R00996, EC 4.3.1.19). Catalysed by threonine dehydratase: ilvA (BSUB_02342).
  L-Arginine => L-Ornithine + Urea. L-Arginine + H2O <=> L-Ornithine + Urea (R00551, EC 3.5.3.1). Catalysed by arginase: argI (BSUB_04279).
  O-Phospho-L-homoserine => L-Threonine. O-Phospho-L-homoserine + H2O <=> L-Threonine + Orthophosphate (R01466, EC 4.2.3.1). Catalysed by threonine synthase: thrC (BSUB_03443).
  L-Arogenate => L-Phenylalanine. L-Arogenate <=> L-Phenylalanine + H2O + CO2 (R00691, EC 4.2.1.51). Catalysed by prephenate dehydratase: pheA.
  D-Ribose 5-phosphate => 5-Phospho-alpha-D-ribose 1-diphosphate. ATP + D-Ribose 5-phosphate <=> AMP + 5-Phospho-alpha-D-ribose 1-diphosphate (R01049, EC 2.7.6.1). Catalysed by ribose-phosphate pyrophosphokinase: prs (BSUB_00062).
  Pyruvate => Oxaloacetate. ATP + Pyruvate + HCO3- <=> ADP + Orthophosphate + Oxaloacetate (R00344, EC 6.4.1.1). Catalysed by pyruvate carboxylase: pycA (BSUB_01615).
  3-Methyl-2-oxobutanoic acid => alpha-Isopropylmalate. alpha-Isopropylmalate + CoA <=> Acetyl-CoA + 3-Methyl-2-oxobutanoic acid + H2O (R01213, EC 2.3.3.13). Catalysed by 2-isopropylmalate synthase: leuA (BSUB_03015).
  alpha-Isopropylmalate => (2R,3S)-3-Isopropylmalate. (2R,3S)-3-Isopropylmalate <=> alpha-Isopropylmalate (R10170, EC 4.2.1.33). Catalysed by 3-isopropylmalate/(R)-2-methylmalate dehydratase large subunit: leuC; 3-isopropylmalate/(R)-2-methylmalate dehydratase small subunit: leuD.
  (2R,3S)-3-Isopropylmalate => 4-Methyl-2-oxopentanoate. (2R,3S)-3-Isopropylmalate + NAD+ <=> 4-Methyl-2-oxopentanoate + CO2 + NADH + H+ (R10052, EC 1.1.1.85). Catalysed by 3-isopropylmalate dehydrogenase: leuB.
  L-Aspartate <=> Oxaloacetate. L-Aspartate + 2-Oxoglutarate <=> Oxaloacetate + L-Glutamate (R00355, EC 2.6.1.1). Catalysed by aspartate aminotransferase: aspB; aspartate aminotransferase: yhdR.
  L-Aspartate => L-Asparagine. ATP + L-Aspartate + L-Glutamine + H2O <=> AMP + Diphosphate + L-Asparagine + L-Glutamate (R00578, EC 6.3.5.4). Catalysed by asparagine synthase (glutamine-hydrolysing): asnO (BSUB_01176), asnB (BSUB_03244), asnH (BSUB_04234).
  L-Glutamate => L-Glutamine. ATP + L-Glutamate + Ammonia <=> ADP + Orthophosphate + L-Glutamine (R00253, EC 6.3.1.2). Catalysed by glutamine synthetase: glnA (BSUB_01877).
  L-Glutamine => L-Glutamate. 2 L-Glutamate + NADP+ <=> L-Glutamine + 2-Oxoglutarate + NADPH + H+ (R00114, EC 1.4.1.13). Catalysed by glutamate synthase (NADPH) large chain: gltA (BSUB_01984); glutamate synthase (NADPH) small chain: gltB (BSUB_01983).
  Glycine <=> L-Serine. 5,10-Methylenetetrahydrofolate + Glycine + H2O <=> Tetrahydrofolate + L-Serine (R00945, EC 2.1.2.1). Catalysed by glycine hydroxymethyltransferase: glyA (BSUB_03925).
  L-Serine => Pyruvate. L-Serine <=> Pyruvate + Ammonia (R00220, EC 4.3.1.17, 4.3.1.19). Catalysed by L-serine dehydratase: sdaAB (BSUB_01716), sdaAA (BSUB_01717); threonine dehydratase: ilvA.
  (S)-1-Pyrroline-5-carboxylate => L-Proline. L-Proline + NAD+ <=> (S)-1-Pyrroline-5-carboxylate + NADH + H+ (R01248, EC 1.5.1.2). Catalysed by pyrroline-5-carboxylate reductase: proG, proH, proI.
  O-Phospho-L-serine => L-Cysteine. O-Phospho-L-serine + Hydrogen sulfide <=> L-Cysteine + Orthophosphate (R07274, EC 2.5.1.47). Catalysed by cysteine synthase: cysK, ytkP.
  L-Histidinol => L-Histidine. L-Histidinol + 2 NAD+ + H2O <=> L-Histidine + 2 NADH + 2 H+ (R01158, EC 1.1.1.23). Catalysed by histidinol dehydrogenase: hisD.
  L-Leucine <=> 4-Methyl-2-oxopentanoate. L-Leucine + 2-Oxoglutarate <=> 4-Methyl-2-oxopentanoate + L-Glutamate (R01090, EC 2.6.1.42). Catalysed by branched-chain amino acid aminotransferase: ilvE, ilvK.

## Modules complete in this genome
  Valine/isoleucine biosynthesis, pyruvate => valine / 2-oxobutanoate => isoleucine (M00019)
  Serine biosynthesis, glycerate-3P => serine (M00020)
  Cysteine biosynthesis, serine => cysteine (M00021)
  Shikimate pathway, phosphoenolpyruvate + erythrose-4P => chorismate (M00022)
  Histidine biosynthesis, PRPP => histidine (M00026)
  Ornithine biosynthesis, glutamate => ornithine (M00028)
  Formaldehyde assimilation, ribulose monophosphate pathway (M00345)
  Citrate cycle, first carbon oxidation, oxaloacetate => 2-oxoglutarate (M00010)
  Glycolysis, core module involving three-carbon compounds (M00002)
  PRPP biosynthesis, ribose-5P => PRPP (M00005)
  Lysine biosynthesis, acetyl-DAP pathway, aspartate => lysine (M00525)
  Pentose phosphate pathway, non-oxidative phase, fructose-6P => ribose-5P (M00007)
  Proline biosynthesis, glutamate => proline (M00015)
  Methionine biosynthesis, aspartate => homoserine => methionine (M00017)
  Threonine biosynthesis, aspartate => homoserine => threonine (M00018)
  Isoleucine biosynthesis, threonine => 2-oxobutanoate => isoleucine (M00570)
  Leucine biosynthesis, 2-oxoisovalerate => 2-oxoisocaproate (M00432)
  Cysteine biosynthesis, methionine => cysteine (M00609)
  Arginine biosynthesis, ornithine => arginine (M00844)
